One carbon pool by folate - Helicobacter pylori OK310
KEGG pathway hpyl00670
Organism: Helicobacter pylori OK310 (Prokaryotes > Bacteria > Campylobacterota > Helicobacter)
Derived from the reference map by orthology, which does not show that the pathway is active here.
Class: Metabolism > Metabolism of cofactors and vitamins

C1-unit interconversion, prokaryotes (module M00140, partly present):
Step 1: Tetrahydrofolate <=> 5,10-Methylenetetrahydrofolate. 5,10-Methylenetetrahydrofolate + Glycine + H2O <=> Tetrahydrofolate + L-Serine (R00945, EC 2.1.2.1). Catalysed by glycine hydroxymethyltransferase: glyA (HPOK310_0189).
Step 2: 5,10-Methylenetetrahydrofolate <=> 5,10-Methenyltetrahydrofolate. 5,10-Methylenetetrahydrofolate + NADP+ <=> 5,10-Methenyltetrahydrofolate + NADPH (R01220, EC 1.5.1.5). Catalysed by methylenetetrahydrofolate dehydrogenase (NADP+) / methenyltetrahydrofolate cyclohydrolase: folD (HPOK310_0759).
Step 3: 5,10-Methenyltetrahydrofolate <=> 10-Formyltetrahydrofolate. 5,10-Methenyltetrahydrofolate + H2O <=> 10-Formyltetrahydrofolate + H+ (R01655, EC 3.5.4.9). Catalysed by methylenetetrahydrofolate dehydrogenase (NADP+) / methenyltetrahydrofolate cyclohydrolase: folD.
Step 4: 10-Formyltetrahydrofolate <=> Tetrahydrofolate. Reaction R00943. No gene is listed for this step.

Further reactions:
  5,10-Methylenetetrahydrofolate <=> Tetrahydrofolate. 5,10-Methylenetetrahydrofolate + dUMP + NADPH + H+ <=> Tetrahydrofolate + dTMP + NADP+ (R06613, EC 2.1.1.148). Catalysed by thymidylate synthase (FAD): thyX (HPOK310_1415).
  Folinic acid => 5,10-Methenyltetrahydrofolate. ATP + Folinic acid + H+ <=> ADP + Orthophosphate + 5,10-Methenyltetrahydrofolate (R02301, EC 6.3.3.2). Catalysed by 5-formyltetrahydrofolate cyclo-ligase: HPOK310_0584.
  10-Formyltetrahydrofolate => Tetrahydrofolate. 10-Formyltetrahydrofolate + H2O <=> Formate + Tetrahydrofolate (R00944, EC 3.5.1.10). Catalysed by formyltetrahydrofolate deformylase: purU (HPOK310_1282).
  10-Formyltetrahydrofolate => Tetrahydrofolate. L-Methionyl-tRNA + 10-Formyltetrahydrofolate <=> Tetrahydrofolate + N-Formylmethionyl-tRNA (R03940, EC 2.1.2.9). Catalysed by methionyl-tRNA formyltransferase: fmt (HPOK310_1038).
